Reactions with no subsystem in an organism or community that the file does not name (part 106 of 453)
Subsystem of ATLASmodel_new (apachecolab/GEM-Generation-Pipeline), a genome-scale metabolic model of an organism or community that the file does not name. It holds 133845 reactions.

23291. R16227
   NADH|DPNH|Reducednicotinamide adenine dinucleotide| + Oxygen + H+ + 3-Hydroxyisovalerate <=> H2O + NAD+|NAD|Nicotinamideadenine dinucleotide|DPN|Diphosphopyridinenucleotide|Nadide| + 2,3-Dihydroxy-3-methylbutanoate

23292. R15824
   NADH|DPNH|Reducednicotinamide adenine dinucleotide| + Oxygen + H+ + 3-Deoxyestrone <=> H2O + NAD+|NAD|Nicotinamideadenine dinucleotide|DPN|Diphosphopyridinenucleotide|Nadide| + Estrone

23293. R15827
   NADH|DPNH|Reducednicotinamide adenine dinucleotide| + Oxygen + H+ + 21-Acetyloxy-17-hydroxypregna-1,4-diene-3,20-dione <=> H2O + NAD+|NAD|Nicotinamideadenine dinucleotide|DPN|Diphosphopyridinenucleotide|Nadide| + Prednisolone acetate

23294. R15835
   NADH|DPNH|Reducednicotinamide adenine dinucleotide| + Oxygen + H+ + 11alpha-Hydroxy-5beta-pregnane-3,20-dione <=> H2O + NAD+|NAD|Nicotinamideadenine dinucleotide|DPN|Diphosphopyridinenucleotide|Nadide| + 11beta,21-Dihydroxy-5beta-pregnane-3,20-dione

23295. R15838
   NADH|DPNH|Reducednicotinamide adenine dinucleotide| + Oxygen + H+ + 5beta-Pregnane-3alpha,17alpha,20alpha-triol-11-one <=> H2O + NAD+|NAD|Nicotinamideadenine dinucleotide|DPN|Diphosphopyridinenucleotide|Nadide| + Cortolone

23296. R15844
   NADH|DPNH|Reducednicotinamide adenine dinucleotide| + Oxygen + H+ + S 1033 <=> H2O + NAD+|NAD|Nicotinamideadenine dinucleotide|DPN|Diphosphopyridinenucleotide|Nadide| + Prostaglandin F2alpha

23297. R15845
   NADH|DPNH|Reducednicotinamide adenine dinucleotide| + Oxygen + H+ + D-Fucosamine <=> H2O + NAD+|NAD|Nicotinamideadenine dinucleotide|DPN|Diphosphopyridinenucleotide|Nadide| + D-Glucosamine

23298. R15847
   NADH|DPNH|Reducednicotinamide adenine dinucleotide| + Oxygen + H+ + 2'-Deoxymugineic acid <=> H2O + NAD+|NAD|Nicotinamideadenine dinucleotide|DPN|Diphosphopyridinenucleotide|Nadide| + Mugineic acid

23299. R13664
   NADPH + Oxygen + H+ + 2'-Deoxymugineic acid <=> H2O + NADP+|NADP|Nicotinamideadenine dinucleotide phosphate|beta-Nicotinamideadenine dinucleotide phosphate|TPN|Triphosphopyridinenucleotide| + Mugineic acid

23300. R13667
   NADPH + Oxygen + H+ + Mugineic acid <=> H2O + NADP+|NADP|Nicotinamideadenine dinucleotide phosphate|beta-Nicotinamideadenine dinucleotide phosphate|TPN|Triphosphopyridinenucleotide| + 3-Epihydroxymugineic acid

23301. R13668
   NADPH + Oxygen + H+ + 3-Epihydroxy-2'-deoxymugineic acid <=> H2O + NADP+|NADP|Nicotinamideadenine dinucleotide phosphate|beta-Nicotinamideadenine dinucleotide phosphate|TPN|Triphosphopyridinenucleotide| + 3-Epihydroxymugineic acid

23302. R15850
   NADH|DPNH|Reducednicotinamide adenine dinucleotide| + Oxygen + H+ + Mugineic acid <=> H2O + NAD+|NAD|Nicotinamideadenine dinucleotide|DPN|Diphosphopyridinenucleotide|Nadide| + 3-Epihydroxymugineic acid

23303. R15851
   NADH|DPNH|Reducednicotinamide adenine dinucleotide| + Oxygen + H+ + 3-Epihydroxy-2'-deoxymugineic acid <=> H2O + NAD+|NAD|Nicotinamideadenine dinucleotide|DPN|Diphosphopyridinenucleotide|Nadide| + 3-Epihydroxymugineic acid

23304. R20130
   Oxygen + 2 H+ + Mugineic acid <=> H2O + 3-Epihydroxymugineic acid

23305. R20131
   Oxygen + 2 H+ + 3-Epihydroxy-2'-deoxymugineic acid <=> H2O + 3-Epihydroxymugineic acid

23306. R15848
   NADH|DPNH|Reducednicotinamide adenine dinucleotide| + Oxygen + H+ + 2'-Deoxymugineic acid <=> H2O + NAD+|NAD|Nicotinamideadenine dinucleotide|DPN|Diphosphopyridinenucleotide|Nadide| + 3-Epihydroxy-2'-deoxymugineic acid

23307. R13665
   NADPH + Oxygen + H+ + 2'-Deoxymugineic acid <=> H2O + NADP+|NADP|Nicotinamideadenine dinucleotide phosphate|beta-Nicotinamideadenine dinucleotide phosphate|TPN|Triphosphopyridinenucleotide| + 3-Epihydroxy-2'-deoxymugineic acid

23308. R20129
   Oxygen + 2 H+ + 2'-Deoxymugineic acid <=> H2O + 3-Epihydroxy-2'-deoxymugineic acid

23309. R7464
   H2O + NADP+|NADP|Nicotinamideadenine dinucleotide phosphate|beta-Nicotinamideadenine dinucleotide phosphate|TPN|Triphosphopyridinenucleotide| + dTDP-4-amino-4,6-dideoxy-5-C-methyl-L-mannose <=> NADPH + Ammonia + H+ + dTDP-4-oxo-5-C-methyl-L-rhamnose

23310. R7478
   H2O + NADP+|NADP|Nicotinamideadenine dinucleotide phosphate|beta-Nicotinamideadenine dinucleotide phosphate|TPN|Triphosphopyridinenucleotide| + dTDP-3-amino-3,6-dideoxy-D-glucose <=> NADPH + Ammonia + H+ + 3,6-Dideoxy-3-oxo-dTDP-D-glucose

23311. R13416
   NADPH + Oxygen + H+ + dTDP-3-oxo-4,6-dideoxy-D-glucose <=> H2O + NADP+|NADP|Nicotinamideadenine dinucleotide phosphate|beta-Nicotinamideadenine dinucleotide phosphate|TPN|Triphosphopyridinenucleotide| + 3,6-Dideoxy-3-oxo-dTDP-D-glucose

23312. R7483
   H2O + NADP+|NADP|Nicotinamideadenine dinucleotide phosphate|beta-Nicotinamideadenine dinucleotide phosphate|TPN|Triphosphopyridinenucleotide| + UDP-kanosamine <=> NADPH + Ammonia + H+ + UDP-3-ketoglucose

23313. R43288
   UDP + 3-Ketosucrose <=> D-Fructose + UDP-3-ketoglucose

23314. R27508
   D-Glyceraldehyde + L-Rhamnulose <=> D-Fructose + (S)-Lactaldehyde

23315. R16329
   NADH|DPNH|Reducednicotinamide adenine dinucleotide| + Oxygen + H+ + Propanal <=> H2O + NAD+|NAD|Nicotinamideadenine dinucleotide|DPN|Diphosphopyridinenucleotide|Nadide| + (S)-Lactaldehyde

23316. R15853
   NADH|DPNH|Reducednicotinamide adenine dinucleotide| + Oxygen + H+ + Murideoxycholic acid <=> H2O + NAD+|NAD|Nicotinamideadenine dinucleotide|DPN|Diphosphopyridinenucleotide|Nadide| + alpha-Muricholate

23317. R13670
   NADPH + Oxygen + H+ + Murideoxycholic acid <=> H2O + NADP+|NADP|Nicotinamideadenine dinucleotide phosphate|beta-Nicotinamideadenine dinucleotide phosphate|TPN|Triphosphopyridinenucleotide| + alpha-Muricholate

23318. R14602
   NADPH + Oxygen + H+ + Chenodeoxycholate <=> H2O + NADP+|NADP|Nicotinamideadenine dinucleotide phosphate|beta-Nicotinamideadenine dinucleotide phosphate|TPN|Triphosphopyridinenucleotide| + alpha-Muricholate

23319. R16805
   NADH|DPNH|Reducednicotinamide adenine dinucleotide| + Oxygen + H+ + Chenodeoxycholate <=> H2O + NAD+|NAD|Nicotinamideadenine dinucleotide|DPN|Diphosphopyridinenucleotide|Nadide| + alpha-Muricholate

23320. R20132
   Oxygen + 2 H+ + Murideoxycholic acid <=> H2O + alpha-Muricholate

23321. R20500
   Oxygen + 2 H+ + Chenodeoxycholate <=> H2O + alpha-Muricholate

23322. R129629
   H2O + Taurohyocholate <=> Taurine + alpha-Muricholate

23323. R133964
   ATP + Taurine + alpha-Muricholate <=> Diphosphate + AMP + Taurohyocholate

23324. R12746
   NADPH + Oxygen + H+ + Taurochenodeoxycholate <=> H2O + NADP+|NADP|Nicotinamideadenine dinucleotide phosphate|beta-Nicotinamideadenine dinucleotide phosphate|TPN|Triphosphopyridinenucleotide| + Taurohyocholate

23325. R16860
   H2O + NAD+|NAD|Nicotinamideadenine dinucleotide|DPN|Diphosphopyridinenucleotide|Nadide| + Taurohyocholate <=> NADH|DPNH|Reducednicotinamide adenine dinucleotide| + Oxygen + H+ + Taurochenodeoxycholate

23326. R15856
   NADH|DPNH|Reducednicotinamide adenine dinucleotide| + Oxygen + H+ + Glycolithocholate <=> H2O + NAD+|NAD|Nicotinamideadenine dinucleotide|DPN|Diphosphopyridinenucleotide|Nadide| + Glycochenodeoxycholate

23327. R15857
   NADH|DPNH|Reducednicotinamide adenine dinucleotide| + Oxygen + H+ + Glycolithocholate <=> H2O + NAD+|NAD|Nicotinamideadenine dinucleotide|DPN|Diphosphopyridinenucleotide|Nadide| + Glycodeoxycholate

23328. R15858
   NADH|DPNH|Reducednicotinamide adenine dinucleotide| + Oxygen + H+ + Deoxycholoyl-CoA <=> H2O + NAD+|NAD|Nicotinamideadenine dinucleotide|DPN|Diphosphopyridinenucleotide|Nadide| + Choloyl-CoA

23329. R12716
   NADPH + Oxygen + H+ + Chenodeoxycholoyl-CoA <=> H2O + NADP+|NADP|Nicotinamideadenine dinucleotide phosphate|beta-Nicotinamideadenine dinucleotide phosphate|TPN|Triphosphopyridinenucleotide| + Choloyl-CoA

23330. R13570
   NADPH + Oxygen + H+ + Deoxycholoyl-CoA <=> H2O + NADP+|NADP|Nicotinamideadenine dinucleotide phosphate|beta-Nicotinamideadenine dinucleotide phosphate|TPN|Triphosphopyridinenucleotide| + Choloyl-CoA

23331. R16928
   H2O + NAD+|NAD|Nicotinamideadenine dinucleotide|DPN|Diphosphopyridinenucleotide|Nadide| + Choloyl-CoA <=> NADH|DPNH|Reducednicotinamide adenine dinucleotide| + Oxygen + H+ + Chenodeoxycholoyl-CoA

23332. R20600
   Oxygen + 2 H+ + Chenodeoxycholoyl-CoA <=> H2O + Choloyl-CoA

23333. R20136
   Oxygen + 2 H+ + Deoxycholoyl-CoA <=> H2O + Choloyl-CoA

23334. R41033
   (S)-Methylmalonyl-CoA + Choloyl-CoA <=> CoA|CoenzymeA|CoA-SH| + CO2 + 3alpha,7alpha,12alpha-Trihydroxy-5beta-24-oxocholestanoyl-CoA

23335. R27903
   CoA|CoenzymeA|CoA-SH| + 2-Ethylhexyl acrylate <=> Propenoyl-CoA + 2-Ethylhexan-1-ol

23336. R18816
   2 NADPH + Oxygen + H+ + 2-Ethylhexyl acrylate <=> H2O + 2 NADP+|NADP|Nicotinamideadenine dinucleotide phosphate|beta-Nicotinamideadenine dinucleotide phosphate|TPN|Triphosphopyridinenucleotide| + Acrylic acid + 2-Ethylhexan-1-ol

23337. R19337
   2 NADPH + Oxygen + H+ + 2-Ethylhexyl phthalate <=> H2O + 2 NADP+|NADP|Nicotinamideadenine dinucleotide phosphate|beta-Nicotinamideadenine dinucleotide phosphate|TPN|Triphosphopyridinenucleotide| + Phthalate + 2-Ethylhexan-1-ol

23338. R12556
   NADP+|NADP|Nicotinamideadenine dinucleotide phosphate|beta-Nicotinamideadenine dinucleotide phosphate|TPN|Triphosphopyridinenucleotide| + Phthalate 3,4-cis-dihydrodiol <=> NADPH + Oxygen + H+ + Phthalate

23339. R14158
   NADPH + Oxygen + H+ + Phthalate <=> H2O + NADP+|NADP|Nicotinamideadenine dinucleotide phosphate|beta-Nicotinamideadenine dinucleotide phosphate|TPN|Triphosphopyridinenucleotide| + 4-Hydroxyphthalate

23340. R16355
   NADH|DPNH|Reducednicotinamide adenine dinucleotide| + Oxygen + H+ + Phthalate <=> H2O + NAD+|NAD|Nicotinamideadenine dinucleotide|DPN|Diphosphopyridinenucleotide|Nadide| + 4-Hydroxyphthalate

23341. R15861
   NADH|DPNH|Reducednicotinamide adenine dinucleotide| + Oxygen + H+ + Flavanone 7-O-[alpha-L-rhamnosyl-(1->2)-beta-D-glucoside] <=> H2O + NAD+|NAD|Nicotinamideadenine dinucleotide|DPN|Diphosphopyridinenucleotide|Nadide| + Pinocembrin 7-rhamnosylglucoside

23342. R15864
   NADH|DPNH|Reducednicotinamide adenine dinucleotide| + Oxygen + H+ + 7-Methoxyisoflavone <=> H2O + NAD+|NAD|Nicotinamideadenine dinucleotide|DPN|Diphosphopyridinenucleotide|Nadide| + Isoformononetin

23343. R15866
   NADH|DPNH|Reducednicotinamide adenine dinucleotide| + Oxygen + H+ + gamma-Glutamyl-gamma-aminobutyraldehyde <=> H2O + NAD+|NAD|Nicotinamideadenine dinucleotide|DPN|Diphosphopyridinenucleotide|Nadide| + 4-(L-gamma-Glutamylamino)butanoate

23344. R27369
   Orthophosphate + 4-(L-gamma-Glutamylamino)butanoate <=> 4-Aminobutanoate + L-Glutamyl 5-phosphate

23345. R27345
   Orthophosphate + gamma-Glutamyl-beta-aminopropiononitrile <=> L-Glutamyl 5-phosphate + 3-Aminopropiononitrile

23346. R27349
   Orthophosphate + Leukotriene F4 <=> L-Glutamyl 5-phosphate + Leukotriene E4

23347. R27354
   Orthophosphate + Hypoglycin B <=> L-Glutamyl 5-phosphate + Hypoglycin

23348. R27368
   Orthophosphate + gamma-Glutamyl-gamma-aminobutyraldehyde <=> 4-Aminobutyraldehyde + L-Glutamyl 5-phosphate

23349. R27377
   Orthophosphate + gamma-L-Glutamyl-butirosin B <=> L-Glutamyl 5-phosphate + Butirosin A

23350. R42067
   Butirosin A + gamma-L-Glutamyl-[acp] <=> Thiol + gamma-L-Glutamyl-butirosin B

23351. R29593
   Methanol + (3R)-3-Hydroxypalmitoyl-[acyl-carrier protein] <=> Thiol + 3-Hydroxy-palmitic acid methyl ester

23352. R29598
   Methanol + Hexadecanoyl-[acp] <=> Thiol + Methyl palmitate

23353. R15998
   NADH|DPNH|Reducednicotinamide adenine dinucleotide| + Oxygen + H+ + Methyl palmitate <=> H2O + NAD+|NAD|Nicotinamideadenine dinucleotide|DPN|Diphosphopyridinenucleotide|Nadide| + 3-Hydroxy-palmitic acid methyl ester

23354. R15870
   NADH|DPNH|Reducednicotinamide adenine dinucleotide| + Oxygen + H+ + 5alpha-Campestan-3-one <=> H2O + NAD+|NAD|Nicotinamideadenine dinucleotide|DPN|Diphosphopyridinenucleotide|Nadide| + 22alpha-Hydroxy-5alpha-campestan-3-one

23355. R13654
   NADPH + Oxygen + H+ + 5alpha-Campestan-3-one <=> H2O + NADP+|NADP|Nicotinamideadenine dinucleotide phosphate|beta-Nicotinamideadenine dinucleotide phosphate|TPN|Triphosphopyridinenucleotide| + 22alpha-Hydroxy-5alpha-campestan-3-one

23356. R20140
   Oxygen + 2 H+ + 5alpha-Campestan-3-one <=> H2O + 22alpha-Hydroxy-5alpha-campestan-3-one

23357. R7488
   H2O + NADP+|NADP|Nicotinamideadenine dinucleotide phosphate|beta-Nicotinamideadenine dinucleotide phosphate|TPN|Triphosphopyridinenucleotide| + dTDP-3-amino-2,3,6-trideoxy-D-threo-hexopyranos-4-ulose <=> NADPH + Ammonia + H+ + dTDP-3,4-dioxo-2,6-dideoxy-D-glucose

23358. R133430
   dTDP-2,6-dideoxy-D-glycero-hex-2-enos-4-ulose <=> dTDP-3,4-dioxo-2,6-dideoxy-D-glucose

23359. R7495
   H2O + NADP+|NADP|Nicotinamideadenine dinucleotide phosphate|beta-Nicotinamideadenine dinucleotide phosphate|TPN|Triphosphopyridinenucleotide| + (S)-F-Willardiine <=> NADPH + H+ + 5-FU + 2-Aminomalonate semialdehyde

23360. R42825
   ADP + 5-Fluorouridine <=> ADP-D-ribose + 5-FU

23361. R42717
   Zeatin + ADP-D-ribose <=> ADP + trans-Zeatin riboside

23362. R43158
   Zeatin + UDP-L-arabinofuranose <=> UDP + trans-Zeatin riboside

23363. R45821
   Orthophosphate + trans-Zeatin riboside <=> Zeatin + alpha-D-Ribose 1-phosphate

23364. R43600
   GDP-mannose + Zeatin <=> GDP + O-beta-D-Glucosylzeatin

23365. R44063
   CDP + O-beta-D-Glucosylzeatin <=> Zeatin + CDP-glucose

23366. R44520
   dTDP + O-beta-D-Glucosylzeatin <=> Zeatin + dTDP-glucose

23367. R45027
   NDP + O-beta-D-Glucosylzeatin <=> Zeatin + NDP-hexose

23368. R44927
   NDP + Turanose <=> Sorbose + NDP-hexose

23369. R27511
   Sorbose <=> D-Fructose

23370. R27509
   D-Glyceraldehyde + 5-Dehydro-D-gluconate <=> D-Fructose + 2-Hydroxy-3-oxopropanoate

23371. R27486
   Oxalate + 2-Hydroxy-3-oxopropanoate <=> CO2 + meso-Tartaric acid

23372. R18218
   2 NADPH + Oxygen + H+ + Anemone blue anthocyanin 3 <=> H2O + 2 NADP+|NADP|Nicotinamideadenine dinucleotide phosphate|beta-Nicotinamideadenine dinucleotide phosphate|TPN|Triphosphopyridinenucleotide| + meso-Tartaric acid + Anemone blue anthocyanin 2

23373. R20345
   Oxygen + 2 H+ + (S)-Malate <=> H2O + meso-Tartaric acid

23374. R22000
   NADH|DPNH|Reducednicotinamide adenine dinucleotide| + H+ + meso-Tartaric acid <=> H2O + NAD+|NAD|Nicotinamideadenine dinucleotide|DPN|Diphosphopyridinenucleotide|Nadide| + (S)-Malate

23375. R14288
   NADPH + Oxygen + Succinate + H+ <=> H2O + NADP+|NADP|Nicotinamideadenine dinucleotide phosphate|beta-Nicotinamideadenine dinucleotide phosphate|TPN|Triphosphopyridinenucleotide| + (S)-Malate

23376. R16346
   NADH|DPNH|Reducednicotinamide adenine dinucleotide| + Oxygen + Succinate + H+ <=> H2O + NAD+|NAD|Nicotinamideadenine dinucleotide|DPN|Diphosphopyridinenucleotide|Nadide| + (S)-Malate

23377. R17124
   NADPH + Oxygen + H+ + 4-Hydroxy-2-oxoglutarate <=> H2O + NADP+|NADP|Nicotinamideadenine dinucleotide phosphate|beta-Nicotinamideadenine dinucleotide phosphate|TPN|Triphosphopyridinenucleotide| + CO2 + (S)-Malate

23378. R17248
   NADH|DPNH|Reducednicotinamide adenine dinucleotide| + Oxygen + H+ + 4-Hydroxy-2-oxoglutarate <=> H2O + NAD+|NAD|Nicotinamideadenine dinucleotide|DPN|Diphosphopyridinenucleotide|Nadide| + CO2 + (S)-Malate

23379. R19004
   2 NADPH + Oxygen + H+ + 4-Hydroxy-2-oxoglutarate <=> H2O + 2 NADP+|NADP|Nicotinamideadenine dinucleotide phosphate|beta-Nicotinamideadenine dinucleotide phosphate|TPN|Triphosphopyridinenucleotide| + Formate + (S)-Malate

23380. R19287
   2 NADPH + Oxygen + H+ + Sinapoyl malate <=> H2O + 2 NADP+|NADP|Nicotinamideadenine dinucleotide phosphate|beta-Nicotinamideadenine dinucleotide phosphate|TPN|Triphosphopyridinenucleotide| + (S)-Malate + Sinapate

23381. R20312
   Oxygen + Succinate + 2 H+ <=> H2O + (S)-Malate

23382. R21996
   NADH|DPNH|Reducednicotinamide adenine dinucleotide| + H+ + (S)-Malate <=> H2O + NAD+|NAD|Nicotinamideadenine dinucleotide|DPN|Diphosphopyridinenucleotide|Nadide| + Succinate

23383. R15873
   NADH|DPNH|Reducednicotinamide adenine dinucleotide| + Oxygen + H+ + 6-Oxocampestanol <=> H2O + NAD+|NAD|Nicotinamideadenine dinucleotide|DPN|Diphosphopyridinenucleotide|Nadide| + Cathasterone

23384. R13657
   NADPH + Oxygen + H+ + 6-Oxocampestanol <=> H2O + NADP+|NADP|Nicotinamideadenine dinucleotide phosphate|beta-Nicotinamideadenine dinucleotide phosphate|TPN|Triphosphopyridinenucleotide| + Cathasterone

23385. R15874
   NADH|DPNH|Reducednicotinamide adenine dinucleotide| + Oxygen + H+ + Cathasterone <=> H2O + NAD+|NAD|Nicotinamideadenine dinucleotide|DPN|Diphosphopyridinenucleotide|Nadide| + Teasterone

23386. R15875
   NADH|DPNH|Reducednicotinamide adenine dinucleotide| + Oxygen + H+ + Teasterone <=> H2O + NAD+|NAD|Nicotinamideadenine dinucleotide|DPN|Diphosphopyridinenucleotide|Nadide| + Castasterone

23387. R13704
   NADPH + Oxygen + H+ + Castasterone <=> H2O + NADP+|NADP|Nicotinamideadenine dinucleotide phosphate|beta-Nicotinamideadenine dinucleotide phosphate|TPN|Triphosphopyridinenucleotide| + 26-Hydroxycastasterone

23388. R15876
   NADH|DPNH|Reducednicotinamide adenine dinucleotide| + Oxygen + H+ + Castasterone <=> H2O + NAD+|NAD|Nicotinamideadenine dinucleotide|DPN|Diphosphopyridinenucleotide|Nadide| + 26-Hydroxycastasterone

23389. R17611
   NADPH + Oxygen + H+ + 26-Hydroxycastasterone <=> H2O + NADP+|NADP|Nicotinamideadenine dinucleotide phosphate|beta-Nicotinamideadenine dinucleotide phosphate|TPN|Triphosphopyridinenucleotide| + 26-Hydroxy-24-epi-brassinolide

23390. R7598
   H2O + NADP+|NADP|Nicotinamideadenine dinucleotide phosphate|beta-Nicotinamideadenine dinucleotide phosphate|TPN|Triphosphopyridinenucleotide| + L-beta-Phenylalanine <=> NADPH + Ammonia + H+ + 3-Oxo-3-phenylpropanoate

23391. R40998
   Malonate + S-Benzoate coenzyme A <=> CoA|CoenzymeA|CoA-SH| + CO2 + 3-Oxo-3-phenylpropanoate

23392. R27904
   CoA|CoenzymeA|CoA-SH| + Glycidyl oleate <=> Oleoyl-CoA + Glycidol

23393. R21517
   NADH|DPNH|Reducednicotinamide adenine dinucleotide| + Oxygen + H+ + Stearoyl-CoA <=> 2 H2O + NAD+|NAD|Nicotinamideadenine dinucleotide|DPN|Diphosphopyridinenucleotide|Nadide| + Oleoyl-CoA

23394. R15890
   NADH|DPNH|Reducednicotinamide adenine dinucleotide| + Oxygen + H+ + (2'S)-Deoxymyxol 2'-(2,4-di-O-methyl-alpha-L-fucoside) <=> H2O + NAD+|NAD|Nicotinamideadenine dinucleotide|DPN|Diphosphopyridinenucleotide|Nadide| + (3R,2'S)-Myxol 2'-(2,4-di-O-methyl-alpha-L-fucoside)

23395. R13508
   NADPH + Oxygen + H+ + (2'S)-Deoxymyxol 2'-(2,4-di-O-methyl-alpha-L-fucoside) <=> H2O + NADP+|NADP|Nicotinamideadenine dinucleotide phosphate|beta-Nicotinamideadenine dinucleotide phosphate|TPN|Triphosphopyridinenucleotide| + (3R,2'S)-Myxol 2'-(2,4-di-O-methyl-alpha-L-fucoside)

23396. R20157
   Oxygen + 2 H+ + (2'S)-Deoxymyxol 2'-(2,4-di-O-methyl-alpha-L-fucoside) <=> H2O + (3R,2'S)-Myxol 2'-(2,4-di-O-methyl-alpha-L-fucoside)

23397. R7615
   NADPH + Ammonia + H+ + 4-Methylene-2-oxoglutarate <=> H2O + NADP+|NADP|Nicotinamideadenine dinucleotide phosphate|beta-Nicotinamideadenine dinucleotide phosphate|TPN|Triphosphopyridinenucleotide| + 4-Methylene-L-glutamate

23398. R18948
   2 NADPH + Oxygen + H+ + 4-Methylene-L-glutamine <=> H2O + 2 NADP+|NADP|Nicotinamideadenine dinucleotide phosphate|beta-Nicotinamideadenine dinucleotide phosphate|TPN|Triphosphopyridinenucleotide| + Ammonia + 4-Methylene-L-glutamate

23399. R47491
   Pyridoxamine phosphate + 4-Methylene-2-oxoglutarate <=> Pyridoxal phosphate + 4-Methylene-L-glutamate

23400. R47437
   Pyridoxamine phosphate + Methyl ethyl ketone <=> Pyridoxal phosphate + Butylamine

23401. R24070
   S-Adenosyl-L-methionine|S-Adenosylmethionine|AdoMet|SAM| + Isopropylamine <=> S-Adenosyl-L-homocysteine|S-Adenosylhomocysteine| + H+ + Butylamine

23402. R24569
   S-Adenosyl-L-methionine|S-Adenosylmethionine|AdoMet|SAM| + Isopropylamine <=> S-Adenosyl-L-homocysteine|S-Adenosylhomocysteine| + Butylamine

23403. R47667
   S-Adenosyl-4-methylthio-2-oxobutanoate + Butylamine <=> S-Adenosyl-L-methionine|S-Adenosylmethionine|AdoMet|SAM| + Methyl ethyl ketone

23404. R23668
   S-Adenosyl-L-methionine|S-Adenosylmethionine|AdoMet|SAM| + 4-Hydroxy-2-oxoglutarate <=> S-Adenosyl-L-homocysteine|S-Adenosylhomocysteine| + H+ + Parapyruvate

23405. R23672
   S-Adenosyl-L-methionine|S-Adenosylmethionine|AdoMet|SAM| + L-Glutamate 5-semialdehyde <=> S-Adenosyl-L-homocysteine|S-Adenosylhomocysteine| + H+ + 2-Amino-5-oxohexanoate

23406. R23673
   S-Adenosyl-L-methionine|S-Adenosylmethionine|AdoMet|SAM| + 17alpha-Hydroxyprogesterone <=> S-Adenosyl-L-homocysteine|S-Adenosylhomocysteine| + H+ + Medroxyprogesterone

23407. R23682
   S-Adenosyl-L-methionine|S-Adenosylmethionine|AdoMet|SAM| + [Acetyl-CoA carboxylase] phosphate <=> S-Adenosyl-L-homocysteine|S-Adenosylhomocysteine| + H+ + Myosin heavy-chain phosphate

23408. R23684
   S-Adenosyl-L-methionine|S-Adenosylmethionine|AdoMet|SAM| + 3,7-Di-O-methylquercetin <=> S-Adenosyl-L-homocysteine|S-Adenosylhomocysteine| + H+ + Pachypodol

23409. R23685
   S-Adenosyl-L-methionine|S-Adenosylmethionine|AdoMet|SAM| + (S)-N-[3-(3,4-Methylenedioxyphenyl)-2-(mercaptomethyl)-1-oxoprolyl]glycine <=> S-Adenosyl-L-homocysteine|S-Adenosylhomocysteine| + H+ + (S)-N-[3-(3,4-Methylenedioxyphenyl)-2-(mercaptomethyl)-1-oxoprolyl]-(S)-alanine

23410. R25561
   S-Adenosyl-L-methionine|S-Adenosylmethionine|AdoMet|SAM| + (S)-N-[3-(3,4-Methylenedioxyphenyl)-2-(mercaptomethyl)-1-oxoprolyl]glycine <=> S-Adenosyl-L-homocysteine|S-Adenosylhomocysteine| + (S)-N-[3-(3,4-Methylenedioxyphenyl)-2-(mercaptomethyl)-1-oxoprolyl]-(S)-alanine

23411. R23686
   S-Adenosyl-L-methionine|S-Adenosylmethionine|AdoMet|SAM| + (S)-N-[3-(3,4-Methylenedioxyphenyl)-2-(acetylthio)methyl-1-oxoprolyl]glycine benzyl ester <=> S-Adenosyl-L-homocysteine|S-Adenosylhomocysteine| + H+ + (S)-N-[3-(3,4-Methylenedioxyphenyl)-2-(acetylthio)methyl-1-oxoprolyl]-(S)-alanine benzyl ester

23412. R25562
   S-Adenosyl-L-methionine|S-Adenosylmethionine|AdoMet|SAM| + (S)-N-[3-(3,4-Methylenedioxyphenyl)-2-(acetylthio)methyl-1-oxoprolyl]glycine benzyl ester <=> S-Adenosyl-L-homocysteine|S-Adenosylhomocysteine| + (S)-N-[3-(3,4-Methylenedioxyphenyl)-2-(acetylthio)methyl-1-oxoprolyl]-(S)-alanine benzyl ester

23413. R23689
   S-Adenosyl-L-methionine|S-Adenosylmethionine|AdoMet|SAM| + Benzene <=> S-Adenosyl-L-homocysteine|S-Adenosylhomocysteine| + H+ + Toluene

23414. R16758
   NADH|DPNH|Reducednicotinamide adenine dinucleotide| + Oxygen + H+ + Toluene <=> H2O + NAD+|NAD|Nicotinamideadenine dinucleotide|DPN|Diphosphopyridinenucleotide|Nadide| + Benzyl alcohol

23415. R15892
   NADH|DPNH|Reducednicotinamide adenine dinucleotide| + Oxygen + H+ + Thermocryptoxanthin-13 <=> H2O + NAD+|NAD|Nicotinamideadenine dinucleotide|DPN|Diphosphopyridinenucleotide|Nadide| + Thermozeaxanthin-13

23416. R13510
   NADPH + Oxygen + H+ + Thermocryptoxanthin-13 <=> H2O + NADP+|NADP|Nicotinamideadenine dinucleotide phosphate|beta-Nicotinamideadenine dinucleotide phosphate|TPN|Triphosphopyridinenucleotide| + Thermozeaxanthin-13

23417. R20159
   Oxygen + 2 H+ + Thermocryptoxanthin-13 <=> H2O + Thermozeaxanthin-13

23418. R7642
   H2O + NADP+|NADP|Nicotinamideadenine dinucleotide phosphate|beta-Nicotinamideadenine dinucleotide phosphate|TPN|Triphosphopyridinenucleotide| + 3-Sulfino-L-alanine <=> NADPH + Ammonia + H+ + 3-Sulfinylpyruvate

23419. R11131
   Oxygen + Mercaptopyruvate <=> 3-Sulfinylpyruvate

23420. R47487
   Pyridoxal phosphate + 3-Sulfino-L-alanine <=> Pyridoxamine phosphate + 3-Sulfinylpyruvate

23421. R47705
   S-Adenosyl-L-methionine|S-Adenosylmethionine|AdoMet|SAM| + 3-Sulfinylpyruvate <=> 3-Sulfino-L-alanine + S-Adenosyl-4-methylthio-2-oxobutanoate

23422. R47579
   S-Adenosyl-L-methionine|S-Adenosylmethionine|AdoMet|SAM| + Glyoxal <=> S-Adenosyl-4-methylthio-2-oxobutanoate + Aminoacetaldehyde

23423. R47580
   S-Adenosyl-L-methionine|S-Adenosylmethionine|AdoMet|SAM| + 3''-Deamino-3''-oxonicotianamine <=> S-Adenosyl-4-methylthio-2-oxobutanoate + Nicotianamine

23424. R47581
   S-Adenosyl-4-methylthio-2-oxobutanoate + Amphetamine <=> S-Adenosyl-L-methionine|S-Adenosylmethionine|AdoMet|SAM| + Phenylacetone

23425. R40655
   Acetate + Phenylacetyl-CoA <=> CoA|CoenzymeA|CoA-SH| + CO2 + Phenylacetone

23426. R27905
   CoA|CoenzymeA|CoA-SH| + Glycidyl stearate <=> Stearoyl-CoA + Glycidol

23427. R21516
   NADH|DPNH|Reducednicotinamide adenine dinucleotide| + Oxygen + H+ + Stearoyl-CoA <=> 2 H2O + NAD+|NAD|Nicotinamideadenine dinucleotide|DPN|Diphosphopyridinenucleotide|Nadide| + (2E)-Octadecenoyl-CoA

23428. R15893
   NADH|DPNH|Reducednicotinamide adenine dinucleotide| + Oxygen + H+ + Thermocryptoxanthin-15 <=> H2O + NAD+|NAD|Nicotinamideadenine dinucleotide|DPN|Diphosphopyridinenucleotide|Nadide| + Thermozeaxanthin-15

23429. R13511
   NADPH + Oxygen + H+ + Thermocryptoxanthin-15 <=> H2O + NADP+|NADP|Nicotinamideadenine dinucleotide phosphate|beta-Nicotinamideadenine dinucleotide phosphate|TPN|Triphosphopyridinenucleotide| + Thermozeaxanthin-15

23430. R20160
   Oxygen + 2 H+ + Thermocryptoxanthin-15 <=> H2O + Thermozeaxanthin-15

23431. R7644
   NADPH + Ammonia + H+ + 5-Hydroxyindolepyruvate <=> H2O + NADP+|NADP|Nicotinamideadenine dinucleotide phosphate|beta-Nicotinamideadenine dinucleotide phosphate|TPN|Triphosphopyridinenucleotide| + 5-Hydroxy-L-tryptophan

23432. R14310
   NADPH + Oxygen + L-Tryptophan + H+ <=> H2O + NADP+|NADP|Nicotinamideadenine dinucleotide phosphate|beta-Nicotinamideadenine dinucleotide phosphate|TPN|Triphosphopyridinenucleotide| + 5-Hydroxy-L-tryptophan

23433. R16336
   NADH|DPNH|Reducednicotinamide adenine dinucleotide| + Oxygen + L-Tryptophan + H+ <=> H2O + NAD+|NAD|Nicotinamideadenine dinucleotide|DPN|Diphosphopyridinenucleotide|Nadide| + 5-Hydroxy-L-tryptophan

23434. R15898
   NADH|DPNH|Reducednicotinamide adenine dinucleotide| + Oxygen + H+ + Thermocryptoxanthin <=> H2O + NAD+|NAD|Nicotinamideadenine dinucleotide|DPN|Diphosphopyridinenucleotide|Nadide| + Thermozeaxanthin

23435. R14280
   NADPH + Oxygen + H+ + Thermocryptoxanthin <=> H2O + NADP+|NADP|Nicotinamideadenine dinucleotide phosphate|beta-Nicotinamideadenine dinucleotide phosphate|TPN|Triphosphopyridinenucleotide| + Thermozeaxanthin

23436. R20165
   Oxygen + 2 H+ + Thermocryptoxanthin <=> H2O + Thermozeaxanthin

23437. R7652
   H2O + NADP+|NADP|Nicotinamideadenine dinucleotide phosphate|beta-Nicotinamideadenine dinucleotide phosphate|TPN|Triphosphopyridinenucleotide| + Pyridoxamine <=> NADPH + Ammonia + H+ + Pyridoxal

23438. R14325
   NADPH + Oxygen + H+ + Pyridoxal <=> H2O + NADP+|NADP|Nicotinamideadenine dinucleotide phosphate|beta-Nicotinamideadenine dinucleotide phosphate|TPN|Triphosphopyridinenucleotide| + 4-Pyridoxate

23439. R7655
   NADPH + Ammonia + H+ + (7R)-7-(5-Carboxy-5-oxopentanoyl)aminocephalosporinate <=> H2O + NADP+|NADP|Nicotinamideadenine dinucleotide phosphate|beta-Nicotinamideadenine dinucleotide phosphate|TPN|Triphosphopyridinenucleotide| + Cephalosporin C

23440. R7661
   H2O + NADP+|NADP|Nicotinamideadenine dinucleotide phosphate|beta-Nicotinamideadenine dinucleotide phosphate|TPN|Triphosphopyridinenucleotide| + Tryptamine <=> NADPH + Ammonia + H+ + Indole-3-acetaldehyde

23441. R10593
   Hydrogen peroxide|H2O2|Oxydol| + Indole-3-ethanol <=> 2 H2O + Indole-3-acetaldehyde

23442. R14099
   NADPH + Oxygen + H+ + Indole-3-acetaldehyde <=> H2O + NADP+|NADP|Nicotinamideadenine dinucleotide phosphate|beta-Nicotinamideadenine dinucleotide phosphate|TPN|Triphosphopyridinenucleotide| + 5-Hydroxyindoleacetaldehyde

23443. R9987
   FADH2 + 5-Hydroxyindoleacetaldehyde + Acetamide <=> H2O + FAD + N-Acetylserotonin

23444. R26273
   5,6,7,8-Tetrahydromethanopterin|H4MPT|Tetrahydromethanopterin| + Melatonin <=> N-Acetylserotonin + 5-Methyl-5,6,7,8-tetrahydromethanopterin|5-Methyltetrahydromethanopterin|5-Methyl-H4MPT|

23445. R26109
   Trimethylsulfonium + 5,6,7,8-Tetrahydromethanopterin|H4MPT|Tetrahydromethanopterin| <=> Dimethyl sulfide + 5-Methyl-5,6,7,8-tetrahydromethanopterin|5-Methyltetrahydromethanopterin|5-Methyl-H4MPT|

23446. R26110
   Deacetylvindoline + 5,6,7,8-Tetrahydromethanopterin|H4MPT|Tetrahydromethanopterin| <=> 11-O-Demethyl-17-O-deacetylvindoline + 5-Methyl-5,6,7,8-tetrahydromethanopterin|5-Methyltetrahydromethanopterin|5-Methyl-H4MPT|

23447. R23915
   S-Adenosyl-L-methionine|S-Adenosylmethionine|AdoMet|SAM| + 11-O-Demethyl-17-O-deacetylvindoline <=> S-Adenosyl-L-homocysteine|S-Adenosylhomocysteine| + H+ + Deacetylvindoline

23448. R23692
   S-Adenosyl-L-methionine|S-Adenosylmethionine|AdoMet|SAM| + Butanal <=> S-Adenosyl-L-homocysteine|S-Adenosylhomocysteine| + H+ + 3-Methylbutanal

23449. R23694
   S-Adenosyl-L-methionine|S-Adenosylmethionine|AdoMet|SAM| + Gallate <=> S-Adenosyl-L-homocysteine|S-Adenosylhomocysteine| + H+ + 3-O-Methylgallate

23450. R23695
   S-Adenosyl-L-methionine|S-Adenosylmethionine|AdoMet|SAM| + Toluene <=> S-Adenosyl-L-homocysteine|S-Adenosylhomocysteine| + H+ + o-Xylene

23451. R23696
   S-Adenosyl-L-methionine|S-Adenosylmethionine|AdoMet|SAM| + Toluene <=> S-Adenosyl-L-homocysteine|S-Adenosylhomocysteine| + H+ + Ethylbenzene

23452. R23697
   S-Adenosyl-L-methionine|S-Adenosylmethionine|AdoMet|SAM| + Toluene <=> S-Adenosyl-L-homocysteine|S-Adenosylhomocysteine| + H+ + m-Xylene

23453. R23698
   S-Adenosyl-L-methionine|S-Adenosylmethionine|AdoMet|SAM| + Toluene <=> S-Adenosyl-L-homocysteine|S-Adenosylhomocysteine| + H+ + p-Xylene

23454. R23702
   S-Adenosyl-L-methionine|S-Adenosylmethionine|AdoMet|SAM| + Acacetin <=> S-Adenosyl-L-homocysteine|S-Adenosylhomocysteine| + H+ + Apigenin 7,4'-dimethyl ether

23455. R23703
   S-Adenosyl-L-methionine|S-Adenosylmethionine|AdoMet|SAM| + Acrolein <=> S-Adenosyl-L-homocysteine|S-Adenosylhomocysteine| + H+ + But-3-en-2-one

23456. R25577
   S-Adenosyl-L-methionine|S-Adenosylmethionine|AdoMet|SAM| + Acrolein <=> S-Adenosyl-L-homocysteine|S-Adenosylhomocysteine| + But-3-en-2-one

23457. R40617
   Acetyl-CoA|Acetylcoenzyme A| + Acrylic acid <=> CoA|CoenzymeA|CoA-SH| + CO2 + But-3-en-2-one

23458. R27916
   CoA|CoenzymeA|CoA-SH| + L-Ascorbic acid, 6-octadecanoate <=> Ascorbate + Stearoyl-CoA

23459. R117733
   Acetyl-CoA|Acetylcoenzyme A| + Octadecanoic acid <=> Acetate + Stearoyl-CoA

23460. R19115
   2 NADPH + Oxygen + H+ + Vindoline <=> H2O + 2 NADP+|NADP|Nicotinamideadenine dinucleotide phosphate|beta-Nicotinamideadenine dinucleotide phosphate|TPN|Triphosphopyridinenucleotide| + Acetate + Deacetylvindoline

23461. R19163
   2 NADPH + Oxygen + H+ + Acetic ester <=> H2O + 2 NADP+|NADP|Nicotinamideadenine dinucleotide phosphate|beta-Nicotinamideadenine dinucleotide phosphate|TPN|Triphosphopyridinenucleotide| + Acetate + Alcohol

23462. R19307
   2 NADPH + Oxygen + H+ + Testosterone acetate <=> H2O + 2 NADP+|NADP|Nicotinamideadenine dinucleotide phosphate|beta-Nicotinamideadenine dinucleotide phosphate|TPN|Triphosphopyridinenucleotide| + Acetate + Testosterone

23463. R19371
   2 NADPH + Oxygen + H+ + Chloramphenicol 3-acetate <=> H2O + 2 NADP+|NADP|Nicotinamideadenine dinucleotide phosphate|beta-Nicotinamideadenine dinucleotide phosphate|TPN|Triphosphopyridinenucleotide| + Acetate + Chloramphenicol

23464. R19372
   2 NADPH + Oxygen + H+ + N-Acetoxy-4-aminobiphenyl <=> H2O + 2 NADP+|NADP|Nicotinamideadenine dinucleotide phosphate|beta-Nicotinamideadenine dinucleotide phosphate|TPN|Triphosphopyridinenucleotide| + Acetate + N-Hydroxy-4-aminobiphenyl

23465. R13374
   NADPH + Oxygen + H+ + 4-Aminobiphenyl <=> H2O + NADP+|NADP|Nicotinamideadenine dinucleotide phosphate|beta-Nicotinamideadenine dinucleotide phosphate|TPN|Triphosphopyridinenucleotide| + N-Hydroxy-4-aminobiphenyl

23466. R28709
   L-Serine + N-Acetoxy-4-aminobiphenyl <=> O-Acetyl-L-serine + N-Hydroxy-4-aminobiphenyl

23467. R29792
   Phenol + N-Acetoxy-4-aminobiphenyl <=> Phenyl acetate + N-Hydroxy-4-aminobiphenyl

23468. R30237
   Cellobiose + N-Acetoxy-4-aminobiphenyl <=> Acetyl-maltose + N-Hydroxy-4-aminobiphenyl

23469. R30198
   Cellobiose + Isoastragaloside I <=> Acetyl-maltose + Astragaloside II

23470. R29752
   Phenol + Isoastragaloside I <=> Phenyl acetate + Astragaloside II

23471. R29755
   Phenol + Astragaloside I <=> Phenyl acetate + Astragaloside II

23472. R29756
   Phenol + Astragaloside II <=> Phenyl acetate + Astragaloside IV

23473. R29753
   Phenol + Isoastragaloside II <=> Phenyl acetate + Astragaloside IV

23474. R30199
   Cellobiose + Isoastragaloside II <=> Acetyl-maltose + Astragaloside IV

23475. R30202
   Cellobiose + Astragaloside II <=> Acetyl-maltose + Astragaloside IV

23476. R30489
   Acetyl phosphate + Astragaloside IV <=> Orthophosphate + Astragaloside II

23477. R30201
   Cellobiose + Astragaloside I <=> Acetyl-maltose + Astragaloside II

23478. R30487
   Acetyl phosphate + Astragaloside II <=> Orthophosphate + Isoastragaloside I

23479. R30640
   L-Homoserine + Isoastragaloside I <=> O-Acetyl-L-homoserine + Astragaloside II

23480. R30488
   Acetyl phosphate + Astragaloside II <=> Orthophosphate + Astragaloside I

23481. R29754
   Phenol + Astragaloside I <=> Phenyl acetate + Isoastragaloside II

23482. R30200
   Cellobiose + Astragaloside I <=> Acetyl-maltose + Isoastragaloside II

23483. R30486
   Acetyl phosphate + Isoastragaloside II <=> Orthophosphate + Astragaloside I

23484. R30642
   L-Homoserine + Astragaloside I <=> O-Acetyl-L-homoserine + Isoastragaloside II

23485. R30490
   Acetyl phosphate + Astragaloside IV <=> Orthophosphate + Isoastragaloside II

23486. R30641
   L-Homoserine + Isoastragaloside II <=> O-Acetyl-L-homoserine + Astragaloside IV

23487. R30644
   L-Homoserine + Astragaloside II <=> O-Acetyl-L-homoserine + Astragaloside IV

23488. R30905
   N-Acetylneuraminate + Isoastragaloside II <=> N-Acetyl-7-O-acetylneuraminate + Astragaloside IV

23489. R30906
   N-Acetylneuraminate + Isoastragaloside II <=> N-Acetyl-4-O-acetylneuraminate + Astragaloside IV

23490. R30907
   N-Acetylneuraminate + Isoastragaloside II <=> N-Acetyl-9-O-acetylneuraminate + Astragaloside IV

23491. R30914
   N-Acetylneuraminate + Astragaloside II <=> N-Acetyl-7-O-acetylneuraminate + Astragaloside IV

23492. R30915
   N-Acetylneuraminate + Astragaloside II <=> N-Acetyl-4-O-acetylneuraminate + Astragaloside IV

23493. R30916
   N-Acetylneuraminate + Astragaloside II <=> N-Acetyl-9-O-acetylneuraminate + Astragaloside IV

23494. R31366
   ADP-ribose + Isoastragaloside II <=> Astragaloside IV + O-Acetyl-ADP-ribose

23495. R31369
   ADP-ribose + Astragaloside II <=> Astragaloside IV + O-Acetyl-ADP-ribose

23496. R31546
   L-Carnitine + Isoastragaloside II <=> O-Acetylcarnitine + Astragaloside IV

23497. R31549
   L-Carnitine + Astragaloside II <=> O-Acetylcarnitine + Astragaloside IV

23498. R32027
   (-)-Menthol + Isoastragaloside II <=> (-)-Menthyl acetate + Astragaloside IV

23499. R32030
   (-)-Menthol + Astragaloside II <=> (-)-Menthyl acetate + Astragaloside IV

23500. R32294
   Ethanol + Isoastragaloside II <=> Ethyl acetate + Astragaloside IV

23501. R32297
   Ethanol + Astragaloside II <=> Ethyl acetate + Astragaloside IV

23502. R32645
   Hydroquinone + Isoastragaloside II <=> 4-Hydroxyphenyl acetate + Astragaloside IV

23503. R31477
   ADP-ribose + 4-Hydroxyphenyl acetate <=> Hydroquinone + O-Acetyl-ADP-ribose

23504. R28682
   L-Serine + O-Acetyl-ADP-ribose <=> ADP-ribose + O-Acetyl-L-serine

23505. R29770
   Phenol + O-Acetyl-ADP-ribose <=> ADP-ribose + Phenyl acetate

23506. R30216
   Cellobiose + O-Acetyl-ADP-ribose <=> ADP-ribose + Acetyl-maltose

23507. R30203
   Cellobiose + Acetylatractylodinol <=> Acetyl-maltose + Atractylodinol

23508. R29757
   Phenol + Acetylatractylodinol <=> Phenyl acetate + Atractylodinol

23509. R30491
   Acetyl phosphate + Atractylodinol <=> Orthophosphate + Acetylatractylodinol

23510. R30645
   L-Homoserine + Acetylatractylodinol <=> O-Acetyl-L-homoserine + Atractylodinol

23511. R30917
   N-Acetylneuraminate + Acetylatractylodinol <=> N-Acetyl-7-O-acetylneuraminate + Atractylodinol

23512. R30918
   N-Acetylneuraminate + Acetylatractylodinol <=> N-Acetyl-4-O-acetylneuraminate + Atractylodinol

23513. R30919
   N-Acetylneuraminate + Acetylatractylodinol <=> N-Acetyl-9-O-acetylneuraminate + Atractylodinol

23514. R31370
   ADP-ribose + Acetylatractylodinol <=> Atractylodinol + O-Acetyl-ADP-ribose

23515. R31550
   L-Carnitine + Acetylatractylodinol <=> O-Acetylcarnitine + Atractylodinol

23516. R32031
   (-)-Menthol + Acetylatractylodinol <=> (-)-Menthyl acetate + Atractylodinol

23517. R32298
   Ethanol + Acetylatractylodinol <=> Ethyl acetate + Atractylodinol

23518. R32649
   Hydroquinone + Acetylatractylodinol <=> 4-Hydroxyphenyl acetate + Atractylodinol

23519. R31735
   L-Carnitine + 4-Hydroxyphenyl acetate <=> Hydroquinone + O-Acetylcarnitine

23520. R23807
   S-Adenosyl-L-methionine|S-Adenosylmethionine|AdoMet|SAM| + O-Acetylcarnitine <=> S-Adenosyl-L-homocysteine|S-Adenosylhomocysteine| + H+ + O-Propanoylcarnitine

23521. R23704
   S-Adenosyl-L-methionine|S-Adenosylmethionine|AdoMet|SAM| + Acrolein <=> S-Adenosyl-L-homocysteine|S-Adenosylhomocysteine| + H+ + Crotonaldehyde

23522. R21541
   NADH|DPNH|Reducednicotinamide adenine dinucleotide| + Oxygen + H+ + Butanal <=> 2 H2O + NAD+|NAD|Nicotinamideadenine dinucleotide|DPN|Diphosphopyridinenucleotide|Nadide| + Crotonaldehyde

23523. R25180
   S-Adenosyl-L-methionine|S-Adenosylmethionine|AdoMet|SAM| + Crotonaldehyde <=> S-Adenosyl-L-homocysteine|S-Adenosylhomocysteine| + 3-Methyl-2-butenal

23524. R23705
   S-Adenosyl-L-methionine|S-Adenosylmethionine|AdoMet|SAM| + Alizarin <=> S-Adenosyl-L-homocysteine|S-Adenosylhomocysteine| + H+ + Alizarin 2-methyl ether

23525. R23706
   S-Adenosyl-L-methionine|S-Adenosylmethionine|AdoMet|SAM| + Apigenin <=> S-Adenosyl-L-homocysteine|S-Adenosylhomocysteine| + H+ + Genkwanin

23526. R23707
   S-Adenosyl-L-methionine|S-Adenosylmethionine|AdoMet|SAM| + Apigenin <=> S-Adenosyl-L-homocysteine|S-Adenosylhomocysteine| + H+ + Acacetin

23527. R14189
   NADPH + Oxygen + H+ + Acacetin <=> H2O + NADP+|NADP|Nicotinamideadenine dinucleotide phosphate|beta-Nicotinamideadenine dinucleotide phosphate|TPN|Triphosphopyridinenucleotide| + Diosmetin

23528. R7663
   NADPH + Ammonia + H+ + (S)-3-Methyl-2-oxopentanoic acid <=> H2O + NADP+|NADP|Nicotinamideadenine dinucleotide phosphate|beta-Nicotinamideadenine dinucleotide phosphate|TPN|Triphosphopyridinenucleotide| + L-Isoleucine